A KEGG organism pathway
Organism: Legionella pneumophila subsp. pneumophila Thunder Bay (Prokaryotes > Bacteria > other Gammaproteobacteria > Legionella)
Projected from a reference pathway through KEGG orthologs, so not all of it need apply to this organism.

Genes
- mutS (LP6_1783): DNA mismatch repair protein MutS [K03555]
- mutL (LP6_2730): DNA mismatch repair protein MutL [K03572]
- mutH (LP6_1460): DNA mismatch repair protein [K03573]
- uvrD (LP6_1821): DNA-dependent helicase II [K03657; EC 5.6.2.4]
- xseA (LP6_0807): exodeoxyribonuclease VII large subunit [K03601; EC 3.1.11.6]
- xseB (LP6_2356): exodeoxyribonuclease VII small subunit [K03602; EC 3.1.11.6]
- recJ (LP6_1442): single stranded DNA specific exonuclease RecJ [K07462; EC 3.1.-.-]
- ssb (LP6_0348): single strand binding protein [K03111]
- LP6_0965: single-strand DNA-binding protein [K03111]
- dnaE (LP6_0950): DNA polymerase III subunit alpha [K02337; EC 2.7.7.7]
- dnaN (LP6_0002): DNA polymerase III, beta chain [K02338; EC 2.7.7.7]
- dnaX (LP6_2783): DNA polymerase III subunits gamma and tau [K02343; EC 2.7.7.7]
- holA (LP6_1327): DNA polymerase III, delta subunit [K02340; EC 2.7.7.7]
- holB (LP6_1381): DNA polymerase III, delta prime subunit [K02341; EC 2.7.7.7]
- dnaQ (LP6_1365): DNA polymerase III, epsilon subunit [K02342; EC 2.7.7.7]
- holC (LP6_2663): DNA polymerase III, chi subunit [K02339; EC 2.7.7.7]
- lig (LP6_0946): DNA ligase [K01972; EC 6.5.1.2]
- dam (LP6_0637): DNA adenine methylase [K06223; EC 2.1.1.72]
- dam (LP6_2080): DNA adenine methylase [K06223; EC 2.1.1.72]
- dam (LP6_2099): DNA adenine methylase [K06223; EC 2.1.1.72]

Name of this pathway: Mismatch repair - Legionella pneumophila subsp. pneumophila Thunder Bay
KEGG pathway lpm03430
Class: Genetic Information Processing > Replication and repair
